glucose and glucose-1-phosphate degradation in an organism or community that the file does not name
Subsystem of GCF_000154205.1_ASM15420v1_genomic (zimmmermann-kogadeeva-group/GEMsembler), a genome-scale metabolic model of an organism or community that the file does not name. It holds 8 reactions and 2 genes.

- D-Glucose + ATP => H+ + ADP + D-glucose-6-phosphate in the cytosol. ATP:D-glucose 6-phosphotransferase (EC 2.7.1.1, 2.7.1.2), encoded by NZ_DS362234.1_57319_56342. KEGG R00299; MetaNetX MNXR100612.
- Glucose-1-phosphate <=> D-glucose-6-phosphate in the cytosol. alpha-D-Glucose 1-phosphate 1,6-phosphomutase (EC 5.4.2.2, 2.7.5.1), encoded by NZ_DS362249.1_53945_52332. KEGG R08639; MetaNetX MNXR102548.
- Ribose 1-phosphate <=> ribose-5-phosphate in the cytosol. D-Ribose 1,5-phosphomutase (EC 5.4.2.2, 2.7.5.1), encoded by NZ_DS362249.1_53945_52332. MetaNetX MNXR106810.
- beta-D-Glucose + ATP => H+ + ADP + beta-D-Glucose 6-phosphate in the cytosol. ATP:beta-D-glucose 6-phosphotransferase (EC 2.7.1.1, 2.7.1.2), encoded by NZ_DS362234.1_57319_56342. KEGG R01600; MetaNetX MNXR107081.
- Glucose-1-phosphate <=> beta-D-Glucose 6-phosphate in the cytosol. alpha-D-glucose 1,6-phosphomutase (EC 5.4.2.2, 2.7.5.1), encoded by NZ_DS362249.1_53945_52332.
- alpha-D-Hexose 1-phosphate <=> alpha-D-Hexose 6-phosphate in the cytosol. alpha-D-Hexose 1-phosphate 1,6-phosphomutase (EC 5.4.2.2, 2.7.5.1), encoded by NZ_DS362249.1_53945_52332. KEGG R03319; MetaNetX MNXR108091.
- Ribose 1-phosphate <=> alpha-D-Ribose 5-phosphate in the cytosol. D-Ribose 1,5-phosphomutase (EC 5.4.2.2, 2.7.5.1), encoded by NZ_DS362249.1_53945_52332.
- ATP + ALPHA-D-GLUCOSE => H+ + ADP + 6-O-phosphonato-alpha-D-glucopyranose in the cytosol. ATP:alpha-D-glucose 6-phosphotransferase (EC 2.7.1.1, 2.7.1.2), encoded by NZ_DS362234.1_57319_56342.